One subsystem of SRR9275038.asm1 (Gibbons-Lab/2021_microbiome_course_data), a genome-scale metabolic model of an organism or community that the file does not name: 4 reactions and 4 genes.
The model file names no subsystems; reactions are grouped by the subsystem or pathway that their identifiers have in BiGG, VMH, KEGG or MetaCyc, so a group may be only a fragment of its pathway.

1. Malic enzyme (NADP), EC 1.1.1.40
   L-Malate + NADP+ -> CO2 + NADPH + Pyruvate  (cytosol)
   Genes: k141_35_137

2. Inorganic diphosphatase, EC 3.6.1.1
   H2O + Diphosphate -> H+ + 2 Phosphate  (cytosol)
   Genes: k141_17_7 or k141_46_62

3. Inorganic triphosphatase, EC 3.6.1.25
   H2O + Inorganic triphosphate -> H+ + Phosphate + Diphosphate  (cytosol)
   Genes: k141_17_7

4. Phosphoenolpyruvate carboxylase, EC 4.1.1.31
   CO2 + H2O + Phosphoenolpyruvate -> H+ + Oxaloacetate + Phosphate  (cytosol)
   Genes: k141_51_33

Genes: k141_35_137, k141_17_7, k141_46_62, k141_51_33

Subsystem: Anaplerotic Reactions